One subsystem of bin_197 (David-Lee86/min-com-choc), a genome-scale metabolic model of an organism or community that the file does not name: 3 reactions and 5 genes.

- pyruvate + (2-aminoethyl)phosphonate → L-alanine + phosphonoacetaldehyde in the cytosol. phosphonoacetaldehyde transaminase, encoded by bin_197_contig5_106407_107507_-.
- H2O + phosphonoacetaldehyde → H+ + phosphate + acetaldehyde in the cytosol. 2-Phosphonoacetaldehyde phosphonohydrolase, encoded by bin_197_contig5_107563_108327_-.
- acetaldehyde + CoA + NAD+ ⇌ acetyl-CoA + NADH + H+ in the cytosol. acetaldehyde:NAD+ oxidoreductase (CoA-acetylating), encoded by (bin_197_contig2_191056_191268_+) or (bin_197_contig2_541330_544002_+) or (bin_197_contig2_190058_191059_+).

Genes: bin_197_contig2_191056_191268_+, bin_197_contig2_541330_544002_+, bin_197_contig2_190058_191059_+, bin_197_contig5_107563_108327_-, bin_197_contig5_106407_107507_-

Subsystem: 2-aminoethylphosphonate degradation I